L-arginine degradation X (arginine monooxygenase pathway) in an organism or community that the file does not name
Subsystem of TRUNC_100 (petemeng/metagenomics-best-practices), a genome-scale metabolic model of an organism or community that the file does not name. It holds 9 reactions and 2 genes.

1. Acetamide amidohydrolase, EC 3.5.1.4
   H2O + Acetamide -> NH3 + Acetate  (cytosol)
   Genes: TRUNC_100__k141_39143_9

2. 2-phenylacetamide amidohydrolase, EC 3.5.1.4
   H+ + H2O + 2-Phenylacetamide -> NH3 + PACT  (cytosol)
   Genes: TRUNC_100__k141_39143_9

3. Indole-3-acetamide amidohydrolase, EC 3.5.1.4
   H2O + Indole-3-acetamide -> NH3 + Indoleacetate  (cytosol)
   Genes: TRUNC_100__k141_39143_9

4. 4-Guanidinobutanamide amidohydrolase, EC 3.5.1.4
   H2O + 4-Guanidinobutanamide -> NH3 + 4-Guanidinobutanoate  (cytosol)
   Genes: TRUNC_100__k141_39143_9

5. 4-Guanidinobutanoate amidinohydrolase, EC 3.5.3.7
   H2O + 4-Guanidinobutanoate -> Urea + GABA  (cytosol)
   Genes: TRUNC_100__k141_40894_31

6. AMID5, EC 3.5.1.4
   H2O + Acrylamide -> NH3 + Acrylate  (cytosol)
   Genes: TRUNC_100__k141_39143_9

7. Acylamide aminohydrolase, EC 3.5.1.4
   H2O + Benzamide -> NH3 + Benzoate  (cytosol)
   Genes: TRUNC_100__k141_39143_9

8. Monocarboxylic acid amide amidohydrolase, EC 3.5.1.4
   H2O + Monocarboxylic acid amide -> NH3 + Carboxylic acid  (cytosol)
   Genes: TRUNC_100__k141_39143_9

9. Nicotinamidase, EC 3.5.1.4
   H2O + Nicotinamide -> NH3 + Niacin  (cytosol)
   Genes: TRUNC_100__k141_39143_9

Genes: TRUNC_100__k141_39143_9, TRUNC_100__k141_40894_31